iML1515_TGECKO (SchubertP/DeleteriousGenes): Reactions with no subsystem (part 9 of 33)
Organism: Escherichia coli str. K-12 substr. MG1655
7020 reactions and 1496 genes.

994. transformed Gibbs energy of reaction for MCITL2
   ∆rG' for R_MCITL2 + ∆rG' reverse coupling for R_MCITL2 <-> ∆rG' forward coupling for R_MCITL2  (cytosol)

995. forward use variable for MCITL2
   1000 flux forward coupling for R_MCITL2 -> 1000 ∆rG' forward coupling for R_MCITL2 + simultaneous use for R_MCITL2  (cytosol)

996. forward use variable for DXYLK
   1000 flux forward coupling for R_DXYLK -> 1000 ∆rG' forward coupling for R_DXYLK  (cytosol)

997. transformed Gibbs energy of reaction for DXYLK
   ∆rG' for R_DXYLK <-> ∆rG' forward coupling for R_DXYLK  (cytosol)

998. forward use variable for MDH3
   1000 flux forward coupling for R_MDH3 -> 1000 ∆rG' forward coupling for R_MDH3  (cytosol)

999. transformed Gibbs energy of reaction for MDH3
   ∆rG' for R_MDH3 <-> ∆rG' forward coupling for R_MDH3  (cytosol)

1000. forward use variable for SOTA
   1000 flux forward coupling for R_SOTA -> 1000 ∆rG' forward coupling for R_SOTA  (cytosol)

1001. transformed Gibbs energy of reaction for SOTA
   ∆rG' for R_SOTA <-> ∆rG' forward coupling for R_SOTA  (cytosol)

1002. forward use variable for DHCINDO
   1000 flux forward coupling for R_DHCINDO -> 1000 ∆rG' forward coupling for R_DHCINDO  (cytosol)

1003. transformed Gibbs energy of reaction for DHCINDO
   ∆rG' for R_DHCINDO <-> ∆rG' forward coupling for R_DHCINDO  (cytosol)

1004. forward use variable for SGSAD
   1000 flux forward coupling for R_SGSAD -> 1000 ∆rG' forward coupling for R_SGSAD  (cytosol)

1005. transformed Gibbs energy of reaction for SGSAD
   ∆rG' for R_SGSAD <-> ∆rG' forward coupling for R_SGSAD  (cytosol)

1006. forward use variable for HKNDDH
   1000 flux forward coupling for R_HKNDDH -> 1000 ∆rG' forward coupling for R_HKNDDH  (cytosol)

1007. transformed Gibbs energy of reaction for HKNDDH
   ∆rG' for R_HKNDDH <-> ∆rG' forward coupling for R_HKNDDH  (cytosol)

1008. forward use variable for HKNTDH
   1000 flux forward coupling for R_HKNTDH -> 1000 ∆rG' forward coupling for R_HKNTDH  (cytosol)

1009. transformed Gibbs energy of reaction for HKNTDH
   ∆rG' for R_HKNTDH <-> ∆rG' forward coupling for R_HKNTDH  (cytosol)

1010. forward use variable for GLYCK2
   1000 flux forward coupling for R_GLYCK2 -> 1000 ∆rG' forward coupling for R_GLYCK2  (cytosol)

1011. transformed Gibbs energy of reaction for GLYCK2
   ∆rG' for R_GLYCK2 <-> ∆rG' forward coupling for R_GLYCK2  (cytosol)

1012. forward use variable for PTA2
   1000 flux forward coupling for R_PTA2 -> 1000 ∆rG' forward coupling for R_PTA2  (cytosol)

1013. transformed Gibbs energy of reaction for PTA2
   ∆rG' for R_PTA2 <-> ∆rG' forward coupling for R_PTA2  (cytosol)

1014. forward use variable for MDH2
   1000 flux forward coupling for R_MDH2 -> 1000 ∆rG' forward coupling for R_MDH2  (cytosol)

1015. transformed Gibbs energy of reaction for MDH2
   ∆rG' for R_MDH2 <-> ∆rG' forward coupling for R_MDH2  (cytosol)

1016. reverse use variable for ACOTA
   1000 flux reverse coupling for R_ACOTA -> 1000 ∆rG' reverse coupling for R_ACOTA + simultaneous use for R_ACOTA  (cytosol)

1017. transformed Gibbs energy of reaction for ACOTA
   ∆rG' for R_ACOTA + ∆rG' reverse coupling for R_ACOTA <-> ∆rG' forward coupling for R_ACOTA  (cytosol)

1018. forward use variable for ACOTA
   1000 flux forward coupling for R_ACOTA -> 1000 ∆rG' forward coupling for R_ACOTA + simultaneous use for R_ACOTA  (cytosol)

1019. forward use variable for GPDDA5
   1000 flux forward coupling for R_GPDDA5 -> 1000 ∆rG' forward coupling for R_GPDDA5  (cytosol)

1020. transformed Gibbs energy of reaction for GPDDA5
   ∆rG' for R_GPDDA5 <-> ∆rG' forward coupling for R_GPDDA5  (cytosol)

1021. forward use variable for PDX5PS
   1000 flux forward coupling for R_PDX5PS -> 1000 ∆rG' forward coupling for R_PDX5PS  (cytosol)

1022. transformed Gibbs energy of reaction for PDX5PS
   ∆rG' for R_PDX5PS <-> ∆rG' forward coupling for R_PDX5PS  (cytosol)

1023. forward use variable for PPBNGS
   1000 flux forward coupling for R_PPBNGS -> 1000 ∆rG' forward coupling for R_PPBNGS  (cytosol)

1024. transformed Gibbs energy of reaction for PPBNGS
   ∆rG' for R_PPBNGS <-> ∆rG' forward coupling for R_PPBNGS  (cytosol)

1025. forward use variable for SULR
   1000 flux forward coupling for R_SULR -> 1000 ∆rG' forward coupling for R_SULR  (cytosol)

1026. transformed Gibbs energy of reaction for SULR
   ∆rG' for R_SULR <-> ∆rG' forward coupling for R_SULR  (cytosol)

1027. forward use variable for MANPGH
   1000 flux forward coupling for R_MANPGH -> 1000 ∆rG' forward coupling for R_MANPGH  (cytosol)

1028. transformed Gibbs energy of reaction for MANPGH
   ∆rG' for R_MANPGH <-> ∆rG' forward coupling for R_MANPGH  (cytosol)

1029. forward use variable for URDGLYCD
   1000 flux forward coupling for R_URDGLYCD -> 1000 ∆rG' forward coupling for R_URDGLYCD  (cytosol)

1030. transformed Gibbs energy of reaction for URDGLYCD
   ∆rG' for R_URDGLYCD <-> ∆rG' forward coupling for R_URDGLYCD  (cytosol)

1031. reverse use variable for CBMKr
   1000 flux reverse coupling for R_CBMKr -> 1000 ∆rG' reverse coupling for R_CBMKr + simultaneous use for R_CBMKr  (cytosol)

1032. transformed Gibbs energy of reaction for CBMKr
   ∆rG' for R_CBMKr + ∆rG' reverse coupling for R_CBMKr <-> ∆rG' forward coupling for R_CBMKr  (cytosol)

1033. forward use variable for CBMKr
   1000 flux forward coupling for R_CBMKr -> 1000 ∆rG' forward coupling for R_CBMKr + simultaneous use for R_CBMKr  (cytosol)

1034. forward use variable for PPNCL2
   1000 flux forward coupling for R_PPNCL2 -> 1000 ∆rG' forward coupling for R_PPNCL2  (cytosol)

1035. transformed Gibbs energy of reaction for PPNCL2
   ∆rG' for R_PPNCL2 <-> ∆rG' forward coupling for R_PPNCL2  (cytosol)

1036. reverse use variable for PRAGSr
   1000 flux reverse coupling for R_PRAGSr -> 1000 ∆rG' reverse coupling for R_PRAGSr + simultaneous use for R_PRAGSr  (cytosol)

1037. transformed Gibbs energy of reaction for PRAGSr
   ∆rG' for R_PRAGSr + ∆rG' reverse coupling for R_PRAGSr <-> ∆rG' forward coupling for R_PRAGSr  (cytosol)

1038. forward use variable for PRAGSr
   1000 flux forward coupling for R_PRAGSr -> 1000 ∆rG' forward coupling for R_PRAGSr + simultaneous use for R_PRAGSr  (cytosol)

1039. forward use variable for PRFGS
   1000 flux forward coupling for R_PRFGS -> 1000 ∆rG' forward coupling for R_PRFGS  (cytosol)

1040. transformed Gibbs energy of reaction for PRFGS
   ∆rG' for R_PRFGS <-> ∆rG' forward coupling for R_PRFGS  (cytosol)

1041. reverse use variable for AMANAPEr
   1000 flux reverse coupling for R_AMANAPEr -> 1000 ∆rG' reverse coupling for R_AMANAPEr + simultaneous use for R_AMANAPEr  (cytosol)

1042. transformed Gibbs energy of reaction for AMANAPEr
   ∆rG' for R_AMANAPEr + ∆rG' reverse coupling for R_AMANAPEr <-> ∆rG' forward coupling for R_AMANAPEr  (cytosol)

1043. forward use variable for AMANAPEr
   1000 flux forward coupling for R_AMANAPEr -> 1000 ∆rG' forward coupling for R_AMANAPEr + simultaneous use for R_AMANAPEr  (cytosol)

1044. forward use variable for ACM6PH
   1000 flux forward coupling for R_ACM6PH -> 1000 ∆rG' forward coupling for R_ACM6PH  (cytosol)

1045. transformed Gibbs energy of reaction for ACM6PH
   ∆rG' for R_ACM6PH <-> ∆rG' forward coupling for R_ACM6PH  (cytosol)

1046. reverse use variable for NNATr
   1000 flux reverse coupling for R_NNATr -> 1000 ∆rG' reverse coupling for R_NNATr + simultaneous use for R_NNATr  (cytosol)

1047. transformed Gibbs energy of reaction for NNATr
   ∆rG' for R_NNATr + ∆rG' reverse coupling for R_NNATr <-> ∆rG' forward coupling for R_NNATr  (cytosol)

1048. forward use variable for NNATr
   1000 flux forward coupling for R_NNATr -> 1000 ∆rG' forward coupling for R_NNATr + simultaneous use for R_NNATr  (cytosol)

1049. forward use variable for CYTDH
   1000 flux forward coupling for R_CYTDH -> 1000 ∆rG' forward coupling for R_CYTDH  (cytosol)

1050. transformed Gibbs energy of reaction for CYTDH
   ∆rG' for R_CYTDH <-> ∆rG' forward coupling for R_CYTDH  (cytosol)

1051. forward use variable for ETHAAL
   1000 flux forward coupling for R_ETHAAL -> 1000 ∆rG' forward coupling for R_ETHAAL  (cytosol)

1052. transformed Gibbs energy of reaction for ETHAAL
   ∆rG' for R_ETHAAL <-> ∆rG' forward coupling for R_ETHAAL  (cytosol)

1053. forward use variable for MAN1PT2
   1000 flux forward coupling for R_MAN1PT2 -> 1000 ∆rG' forward coupling for R_MAN1PT2  (cytosol)

1054. transformed Gibbs energy of reaction for MAN1PT2
   ∆rG' for R_MAN1PT2 <-> ∆rG' forward coupling for R_MAN1PT2  (cytosol)

1055. forward use variable for PSERT
   1000 flux forward coupling for R_PSERT -> 1000 ∆rG' forward coupling for R_PSERT  (cytosol)

1056. transformed Gibbs energy of reaction for PSERT
   ∆rG' for R_PSERT <-> ∆rG' forward coupling for R_PSERT  (cytosol)

1057. forward use variable for AP4AH
   1000 flux forward coupling for R_AP4AH -> 1000 ∆rG' forward coupling for R_AP4AH  (cytosol)

1058. transformed Gibbs energy of reaction for AP4AH
   ∆rG' for R_AP4AH <-> ∆rG' forward coupling for R_AP4AH  (cytosol)

1059. forward use variable for AP5AH
   1000 flux forward coupling for R_AP5AH -> 1000 ∆rG' forward coupling for R_AP5AH  (cytosol)

1060. forward use variable for ADNCYC
   1000 flux forward coupling for R_ADNCYC -> 1000 ∆rG' forward coupling for R_ADNCYC  (cytosol)

1061. transformed Gibbs energy of reaction for ADNCYC
   ∆rG' for R_ADNCYC <-> ∆rG' forward coupling for R_ADNCYC  (cytosol)

1062. forward use variable for AIRC2
   1000 flux forward coupling for R_AIRC2 -> 1000 ∆rG' forward coupling for R_AIRC2  (cytosol)

1063. transformed Gibbs energy of reaction for AIRC2
   ∆rG' for R_AIRC2 <-> ∆rG' forward coupling for R_AIRC2  (cytosol)

1064. reverse use variable for GAPD
   1000 flux reverse coupling for R_GAPD -> 1000 ∆rG' reverse coupling for R_GAPD + simultaneous use for R_GAPD  (cytosol)

1065. transformed Gibbs energy of reaction for GAPD
   ∆rG' for R_GAPD + ∆rG' reverse coupling for R_GAPD <-> ∆rG' forward coupling for R_GAPD  (cytosol)

1066. forward use variable for GAPD
   1000 flux forward coupling for R_GAPD -> 1000 ∆rG' forward coupling for R_GAPD + simultaneous use for R_GAPD  (cytosol)

1067. forward use variable for MI1PP
   1000 flux forward coupling for R_MI1PP -> 1000 ∆rG' forward coupling for R_MI1PP  (cytosol)

1068. forward use variable for MCITS
   1000 flux forward coupling for R_MCITS -> 1000 ∆rG' forward coupling for R_MCITS  (cytosol)

1069. transformed Gibbs energy of reaction for MCITS
   ∆rG' for R_MCITS <-> ∆rG' forward coupling for R_MCITS  (cytosol)

1070. reverse use variable for PPAKr
   1000 flux reverse coupling for R_PPAKr -> 1000 ∆rG' reverse coupling for R_PPAKr + simultaneous use for R_PPAKr  (cytosol)

1071. transformed Gibbs energy of reaction for PPAKr
   ∆rG' for R_PPAKr + ∆rG' reverse coupling for R_PPAKr <-> ∆rG' forward coupling for R_PPAKr  (cytosol)

1072. forward use variable for PPAKr
   1000 flux forward coupling for R_PPAKr -> 1000 ∆rG' forward coupling for R_PPAKr + simultaneous use for R_PPAKr  (cytosol)

1073. forward use variable for HEX1
   1000 flux forward coupling for R_HEX1 -> 1000 ∆rG' forward coupling for R_HEX1  (cytosol)

1074. transformed Gibbs energy of reaction for HEX1
   ∆rG' for R_HEX1 <-> ∆rG' forward coupling for R_HEX1  (cytosol)

1075. forward use variable for GND
   1000 flux forward coupling for R_GND -> 1000 ∆rG' forward coupling for R_GND  (cytosol)

1076. transformed Gibbs energy of reaction for GND
   ∆rG' for R_GND <-> ∆rG' forward coupling for R_GND  (cytosol)

1077. forward use variable for TAUDO
   1000 flux forward coupling for R_TAUDO -> 1000 ∆rG' forward coupling for R_TAUDO  (cytosol)

1078. transformed Gibbs energy of reaction for TAUDO
   ∆rG' for R_TAUDO <-> ∆rG' forward coupling for R_TAUDO  (cytosol)

1079. forward use variable for NTP3
   1000 flux forward coupling for R_NTP3 -> 1000 ∆rG' forward coupling for R_NTP3  (cytosol)

1080. transformed Gibbs energy of reaction for NTP3
   ∆rG' for R_NTP3 <-> ∆rG' forward coupling for R_NTP3  (cytosol)

1081. reverse use variable for PPM2
   1000 flux reverse coupling for R_PPM2 -> 1000 ∆rG' reverse coupling for R_PPM2 + simultaneous use for R_PPM2  (cytosol)

1082. transformed Gibbs energy of reaction for PPM2
   ∆rG' for R_PPM2 + ∆rG' reverse coupling for R_PPM2 <-> ∆rG' forward coupling for R_PPM2  (cytosol)

1083. forward use variable for PPM2
   1000 flux forward coupling for R_PPM2 -> 1000 ∆rG' forward coupling for R_PPM2 + simultaneous use for R_PPM2  (cytosol)

1084. forward use variable for MOAT2
   1000 flux forward coupling for R_MOAT2 -> 1000 ∆rG' forward coupling for R_MOAT2  (cytosol)

1085. transformed Gibbs energy of reaction for MOAT2
   ∆rG' for R_MOAT2 <-> ∆rG' forward coupling for R_MOAT2  (cytosol)

1086. reverse use variable for G6PDH2r
   1000 flux reverse coupling for R_G6PDH2r -> 1000 ∆rG' reverse coupling for R_G6PDH2r + simultaneous use for R_G6PDH2r  (cytosol)

1087. transformed Gibbs energy of reaction for G6PDH2r
   ∆rG' for R_G6PDH2r + ∆rG' reverse coupling for R_G6PDH2r <-> ∆rG' forward coupling for R_G6PDH2r  (cytosol)

1088. forward use variable for G6PDH2r
   1000 flux forward coupling for R_G6PDH2r -> 1000 ∆rG' forward coupling for R_G6PDH2r + simultaneous use for R_G6PDH2r  (cytosol)

1089. forward use variable for ME2
   1000 flux forward coupling for R_ME2 -> 1000 ∆rG' forward coupling for R_ME2  (cytosol)

1090. transformed Gibbs energy of reaction for ME2
   ∆rG' for R_ME2 <-> ∆rG' forward coupling for R_ME2  (cytosol)

1091. reverse use variable for ARGSL
   1000 flux reverse coupling for R_ARGSL -> 1000 ∆rG' reverse coupling for R_ARGSL + simultaneous use for R_ARGSL  (cytosol)

1092. transformed Gibbs energy of reaction for ARGSL
   ∆rG' for R_ARGSL + ∆rG' reverse coupling for R_ARGSL <-> ∆rG' forward coupling for R_ARGSL  (cytosol)

1093. forward use variable for ARGSL
   1000 flux forward coupling for R_ARGSL -> 1000 ∆rG' forward coupling for R_ARGSL + simultaneous use for R_ARGSL  (cytosol)

1094. forward use variable for CBPS
   1000 flux forward coupling for R_CBPS -> 1000 ∆rG' forward coupling for R_CBPS  (cytosol)

1095. transformed Gibbs energy of reaction for CBPS
   ∆rG' for R_CBPS <-> ∆rG' forward coupling for R_CBPS  (cytosol)

1096. forward use variable for GLU5K
   1000 flux forward coupling for R_GLU5K -> 1000 ∆rG' forward coupling for R_GLU5K  (cytosol)

1097. transformed Gibbs energy of reaction for GLU5K
   ∆rG' for R_GLU5K <-> ∆rG' forward coupling for R_GLU5K  (cytosol)

1098. forward use variable for IPPS
   1000 flux forward coupling for R_IPPS -> 1000 ∆rG' forward coupling for R_IPPS  (cytosol)

1099. transformed Gibbs energy of reaction for IPPS
   ∆rG' for R_IPPS <-> ∆rG' forward coupling for R_IPPS  (cytosol)

1100. forward use variable for NADH5
   1000 flux forward coupling for R_NADH5 -> 1000 ∆rG' forward coupling for R_NADH5  (cytosol)

1101. transformed Gibbs energy of reaction for NADH5
   ∆rG' for R_NADH5 <-> ∆rG' forward coupling for R_NADH5  (cytosol)

1102. forward use variable for MOHMT
   1000 flux forward coupling for R_MOHMT -> 1000 ∆rG' forward coupling for R_MOHMT  (cytosol)

1103. transformed Gibbs energy of reaction for MOHMT
   ∆rG' for R_MOHMT <-> ∆rG' forward coupling for R_MOHMT  (cytosol)

1104. forward use variable for MLTG2
   1000 flux forward coupling for R_MLTG2 -> 1000 ∆rG' forward coupling for R_MLTG2  (cytosol)

1105. transformed Gibbs energy of reaction for MLTG2
   ∆rG' for R_MLTG2 <-> ∆rG' forward coupling for R_MLTG2  (cytosol)

1106. forward use variable for MLTG1
   1000 flux forward coupling for R_MLTG1 -> 1000 ∆rG' forward coupling for R_MLTG1  (cytosol)

1107. transformed Gibbs energy of reaction for MLTG1
   ∆rG' for R_MLTG1 <-> ∆rG' forward coupling for R_MLTG1  (cytosol)

1108. forward use variable for AMALT3
   1000 flux forward coupling for R_AMALT3 -> 1000 ∆rG' forward coupling for R_AMALT3  (cytosol)

1109. transformed Gibbs energy of reaction for AMALT3
   ∆rG' for R_AMALT3 <-> ∆rG' forward coupling for R_AMALT3  (cytosol)

1110. reverse use variable for MLTP3
   1000 flux reverse coupling for R_MLTP3 -> 1000 ∆rG' reverse coupling for R_MLTP3 + simultaneous use for R_MLTP3  (cytosol)

1111. transformed Gibbs energy of reaction for MLTP3
   ∆rG' for R_MLTP3 + ∆rG' reverse coupling for R_MLTP3 <-> ∆rG' forward coupling for R_MLTP3  (cytosol)

1112. forward use variable for MLTP3
   1000 flux forward coupling for R_MLTP3 -> 1000 ∆rG' forward coupling for R_MLTP3 + simultaneous use for R_MLTP3  (cytosol)

1113. forward use variable for SPODM
   1000 flux forward coupling for R_SPODM -> 1000 ∆rG' forward coupling for R_SPODM  (cytosol)

1114. transformed Gibbs energy of reaction for SPODM
   ∆rG' for R_SPODM <-> ∆rG' forward coupling for R_SPODM  (cytosol)

1115. forward use variable for AHCYSNS
   1000 flux forward coupling for R_AHCYSNS -> 1000 ∆rG' forward coupling for R_AHCYSNS  (cytosol)

1116. transformed Gibbs energy of reaction for AHCYSNS
   ∆rG' for R_AHCYSNS <-> ∆rG' forward coupling for R_AHCYSNS  (cytosol)

1117. forward use variable for ACNML
   1000 flux forward coupling for R_ACNML -> 1000 ∆rG' forward coupling for R_ACNML  (cytosol)

1118. transformed Gibbs energy of reaction for ACNML
   ∆rG' for R_ACNML <-> ∆rG' forward coupling for R_ACNML  (cytosol)

1119. forward use variable for TMK
   1000 flux forward coupling for R_TMK -> 1000 ∆rG' forward coupling for R_TMK  (cytosol)

1120. transformed Gibbs energy of reaction for TMK
   ∆rG' for R_TMK <-> ∆rG' forward coupling for R_TMK  (cytosol)

1121. forward use variable for NTPP4
   1000 flux forward coupling for R_NTPP4 -> 1000 ∆rG' forward coupling for R_NTPP4  (cytosol)

1122. transformed Gibbs energy of reaction for NTPP4
   ∆rG' for R_NTPP4 <-> ∆rG' forward coupling for R_NTPP4  (cytosol)

1123. forward use variable for GMPS
   1000 flux forward coupling for R_GMPS -> 1000 ∆rG' forward coupling for R_GMPS  (cytosol)

1124. transformed Gibbs energy of reaction for GMPS
   ∆rG' for R_GMPS <-> ∆rG' forward coupling for R_GMPS  (cytosol)

1125. forward use variable for CAT
   1000 flux forward coupling for R_CAT -> 1000 ∆rG' forward coupling for R_CAT  (cytosol)

1126. transformed Gibbs energy of reaction for CAT
   ∆rG' for R_CAT <-> ∆rG' forward coupling for R_CAT  (cytosol)

1127. forward use variable for UDPGD
   1000 flux forward coupling for R_UDPGD -> 1000 ∆rG' forward coupling for R_UDPGD  (cytosol)

1128. transformed Gibbs energy of reaction for UDPGD
   ∆rG' for R_UDPGD <-> ∆rG' forward coupling for R_UDPGD  (cytosol)

1129. reverse use variable for SERASr
   1000 flux reverse coupling for R_SERASr -> 1000 ∆rG' reverse coupling for R_SERASr + simultaneous use for R_SERASr  (cytosol)

1130. transformed Gibbs energy of reaction for SERASr
   ∆rG' for R_SERASr + ∆rG' reverse coupling for R_SERASr <-> ∆rG' forward coupling for R_SERASr  (cytosol)

1131. forward use variable for SERASr
   1000 flux forward coupling for R_SERASr -> 1000 ∆rG' forward coupling for R_SERASr + simultaneous use for R_SERASr  (cytosol)

1132. forward use variable for GLCRD
   1000 flux forward coupling for R_GLCRD -> 1000 ∆rG' forward coupling for R_GLCRD  (cytosol)

1133. transformed Gibbs energy of reaction for GLCRD
   ∆rG' for R_GLCRD <-> ∆rG' forward coupling for R_GLCRD  (cytosol)

1134. forward use variable for PPPNDO
   1000 flux forward coupling for R_PPPNDO -> 1000 ∆rG' forward coupling for R_PPPNDO  (cytosol)

1135. transformed Gibbs energy of reaction for PPPNDO
   ∆rG' for R_PPPNDO <-> ∆rG' forward coupling for R_PPPNDO  (cytosol)

1136. reverse use variable for 26DAHtex
   1000 flux reverse coupling for R_26DAHtex -> 1000 ∆rG' reverse coupling for R_26DAHtex + simultaneous use for R_26DAHtex  (cytosol)

1137. transformed Gibbs energy of reaction for 26DAHtex
   ∆rG' for R_26DAHtex + ∆rG' reverse coupling for R_26DAHtex <-> ∆rG' forward coupling for R_26DAHtex  (cytosol)

1138. forward use variable for 26DAHtex
   1000 flux forward coupling for R_26DAHtex -> 1000 ∆rG' forward coupling for R_26DAHtex + simultaneous use for R_26DAHtex  (cytosol)

1139. reverse use variable for HCINNMtex
   1000 flux reverse coupling for R_HCINNMtex -> 1000 ∆rG' reverse coupling for R_HCINNMtex + simultaneous use for R_HCINNMtex  (cytosol)

1140. transformed Gibbs energy of reaction for HCINNMtex
   ∆rG' for R_HCINNMtex + ∆rG' reverse coupling for R_HCINNMtex <-> ∆rG' forward coupling for R_HCINNMtex  (cytosol)

1141. forward use variable for HCINNMtex
   1000 flux forward coupling for R_HCINNMtex -> 1000 ∆rG' forward coupling for R_HCINNMtex + simultaneous use for R_HCINNMtex  (cytosol)

1142. reverse use variable for HPPPNtex
   1000 flux reverse coupling for R_HPPPNtex -> 1000 ∆rG' reverse coupling for R_HPPPNtex + simultaneous use for R_HPPPNtex  (cytosol)

1143. transformed Gibbs energy of reaction for HPPPNtex
   ∆rG' for R_HPPPNtex + ∆rG' reverse coupling for R_HPPPNtex <-> ∆rG' forward coupling for R_HPPPNtex  (cytosol)

1144. forward use variable for HPPPNtex
   1000 flux forward coupling for R_HPPPNtex -> 1000 ∆rG' forward coupling for R_HPPPNtex + simultaneous use for R_HPPPNtex  (cytosol)

1145. reverse use variable for ACtex
   1000 flux reverse coupling for R_ACtex -> 1000 ∆rG' reverse coupling for R_ACtex + simultaneous use for R_ACtex  (cytosol)

1146. transformed Gibbs energy of reaction for ACtex
   ∆rG' for R_ACtex + ∆rG' reverse coupling for R_ACtex <-> ∆rG' forward coupling for R_ACtex  (cytosol)

1147. forward use variable for ACtex
   1000 flux forward coupling for R_ACtex -> 1000 ∆rG' forward coupling for R_ACtex + simultaneous use for R_ACtex  (cytosol)

1148. reverse use variable for ACALDtex
   1000 flux reverse coupling for R_ACALDtex -> 1000 ∆rG' reverse coupling for R_ACALDtex + simultaneous use for R_ACALDtex  (cytosol)

1149. transformed Gibbs energy of reaction for ACALDtex
   ∆rG' for R_ACALDtex + ∆rG' reverse coupling for R_ACALDtex <-> ∆rG' forward coupling for R_ACALDtex  (cytosol)

1150. forward use variable for ACALDtex
   1000 flux forward coupling for R_ACALDtex -> 1000 ∆rG' forward coupling for R_ACALDtex + simultaneous use for R_ACALDtex  (cytosol)

1151. forward use variable for CHRPL
   1000 flux forward coupling for R_CHRPL -> 1000 ∆rG' forward coupling for R_CHRPL  (cytosol)

1152. transformed Gibbs energy of reaction for CHRPL
   ∆rG' for R_CHRPL <-> ∆rG' forward coupling for R_CHRPL  (cytosol)

1153. forward use variable for TDPAGTA
   1000 flux forward coupling for R_TDPAGTA -> 1000 ∆rG' forward coupling for R_TDPAGTA  (cytosol)

1154. transformed Gibbs energy of reaction for TDPAGTA
   ∆rG' for R_TDPAGTA <-> ∆rG' forward coupling for R_TDPAGTA  (cytosol)

1155. forward use variable for UACMAMO
   1000 flux forward coupling for R_UACMAMO -> 1000 ∆rG' forward coupling for R_UACMAMO  (cytosol)

1156. transformed Gibbs energy of reaction for UACMAMO
   ∆rG' for R_UACMAMO <-> ∆rG' forward coupling for R_UACMAMO  (cytosol)

1157. reverse use variable for FBA3
   1000 flux reverse coupling for R_FBA3 -> 1000 ∆rG' reverse coupling for R_FBA3 + simultaneous use for R_FBA3  (cytosol)

1158. transformed Gibbs energy of reaction for FBA3
   ∆rG' for R_FBA3 + ∆rG' reverse coupling for R_FBA3 <-> ∆rG' forward coupling for R_FBA3  (cytosol)

1159. forward use variable for FBA3
   1000 flux forward coupling for R_FBA3 -> 1000 ∆rG' forward coupling for R_FBA3 + simultaneous use for R_FBA3  (cytosol)

1160. forward use variable for PMPK
   1000 flux forward coupling for R_PMPK -> 1000 ∆rG' forward coupling for R_PMPK  (cytosol)

1161. transformed Gibbs energy of reaction for PMPK
   ∆rG' for R_PMPK <-> ∆rG' forward coupling for R_PMPK  (cytosol)

1162. forward use variable for LCADi
   1000 flux forward coupling for R_LCADi -> 1000 ∆rG' forward coupling for R_LCADi  (cytosol)

1163. transformed Gibbs energy of reaction for LCADi
   ∆rG' for R_LCADi <-> ∆rG' forward coupling for R_LCADi  (cytosol)

1164. reverse use variable for ACMANAtex
   1000 flux reverse coupling for R_ACMANAtex -> 1000 ∆rG' reverse coupling for R_ACMANAtex + simultaneous use for R_ACMANAtex  (cytosol)

1165. transformed Gibbs energy of reaction for ACMANAtex
   ∆rG' for R_ACMANAtex + ∆rG' reverse coupling for R_ACMANAtex <-> ∆rG' forward coupling for R_ACMANAtex  (cytosol)

1166. forward use variable for ACMANAtex
   1000 flux forward coupling for R_ACMANAtex -> 1000 ∆rG' forward coupling for R_ACMANAtex + simultaneous use for R_ACMANAtex  (cytosol)

1167. forward use variable for ACMUMtex
   1000 flux forward coupling for R_ACMUMtex -> 1000 ∆rG' forward coupling for R_ACMUMtex  (cytosol)

1168. reverse use variable for ACACT7r
   1000 flux reverse coupling for R_ACACT7r -> 1000 ∆rG' reverse coupling for R_ACACT7r + simultaneous use for R_ACACT7r  (cytosol)

1169. transformed Gibbs energy of reaction for ACACT7r
   ∆rG' for R_ACACT7r + ∆rG' reverse coupling for R_ACACT7r <-> ∆rG' forward coupling for R_ACACT7r  (cytosol)

1170. forward use variable for ACACT7r
   1000 flux forward coupling for R_ACACT7r -> 1000 ∆rG' forward coupling for R_ACACT7r + simultaneous use for R_ACACT7r  (cytosol)

1171. forward use variable for PSP_L
   1000 flux forward coupling for R_PSP_L -> 1000 ∆rG' forward coupling for R_PSP_L  (cytosol)

1172. transformed Gibbs energy of reaction for PSP_L
   ∆rG' for R_PSP_L <-> ∆rG' forward coupling for R_PSP_L  (cytosol)

1173. reverse use variable for ADK3
   1000 flux reverse coupling for R_ADK3 -> 1000 ∆rG' reverse coupling for R_ADK3 + simultaneous use for R_ADK3  (cytosol)

1174. transformed Gibbs energy of reaction for ADK3
   ∆rG' for R_ADK3 + ∆rG' reverse coupling for R_ADK3 <-> ∆rG' forward coupling for R_ADK3  (cytosol)

1175. forward use variable for ADK3
   1000 flux forward coupling for R_ADK3 -> 1000 ∆rG' forward coupling for R_ADK3 + simultaneous use for R_ADK3  (cytosol)

1176. forward use variable for GLUDC
   1000 flux forward coupling for R_GLUDC -> 1000 ∆rG' forward coupling for R_GLUDC  (cytosol)

1177. transformed Gibbs energy of reaction for GLUDC
   ∆rG' for R_GLUDC <-> ∆rG' forward coupling for R_GLUDC  (cytosol)

1178. reverse use variable for ACACT2r
   1000 flux reverse coupling for R_ACACT2r -> 1000 ∆rG' reverse coupling for R_ACACT2r + simultaneous use for R_ACACT2r  (cytosol)

1179. transformed Gibbs energy of reaction for ACACT2r
   ∆rG' for R_ACACT2r + ∆rG' reverse coupling for R_ACACT2r <-> ∆rG' forward coupling for R_ACACT2r  (cytosol)

1180. forward use variable for ACACT2r
   1000 flux forward coupling for R_ACACT2r -> 1000 ∆rG' forward coupling for R_ACACT2r + simultaneous use for R_ACACT2r  (cytosol)

1181. forward use variable for ADSK
   1000 flux forward coupling for R_ADSK -> 1000 ∆rG' forward coupling for R_ADSK  (cytosol)

1182. transformed Gibbs energy of reaction for ADSK
   ∆rG' for R_ADSK <-> ∆rG' forward coupling for R_ADSK  (cytosol)

1183. reverse use variable for ACACT3r
   1000 flux reverse coupling for R_ACACT3r -> 1000 ∆rG' reverse coupling for R_ACACT3r + simultaneous use for R_ACACT3r  (cytosol)

1184. transformed Gibbs energy of reaction for ACACT3r
   ∆rG' for R_ACACT3r + ∆rG' reverse coupling for R_ACACT3r <-> ∆rG' forward coupling for R_ACACT3r  (cytosol)

1185. forward use variable for ACACT3r
   1000 flux forward coupling for R_ACACT3r -> 1000 ∆rG' forward coupling for R_ACACT3r + simultaneous use for R_ACACT3r  (cytosol)

1186. reverse use variable for ACACT4r
   1000 flux reverse coupling for R_ACACT4r -> 1000 ∆rG' reverse coupling for R_ACACT4r + simultaneous use for R_ACACT4r  (cytosol)

1187. transformed Gibbs energy of reaction for ACACT4r
   ∆rG' for R_ACACT4r + ∆rG' reverse coupling for R_ACACT4r <-> ∆rG' forward coupling for R_ACACT4r  (cytosol)

1188. forward use variable for ACACT4r
   1000 flux forward coupling for R_ACACT4r -> 1000 ∆rG' forward coupling for R_ACACT4r + simultaneous use for R_ACACT4r  (cytosol)

1189. forward use variable for SUCCt2_2pp
   1000 flux forward coupling for R_SUCCt2_2pp -> 1000 ∆rG' forward coupling for R_SUCCt2_2pp  (cytosol)

1190. transformed Gibbs energy of reaction for SUCCt2_2pp
   ∆rG' for R_SUCCt2_2pp <-> ∆rG' forward coupling for R_SUCCt2_2pp  (cytosol)

1191. reverse use variable for SUCFUMtpp
   1000 flux reverse coupling for R_SUCFUMtpp -> 1000 ∆rG' reverse coupling for R_SUCFUMtpp + simultaneous use for R_SUCFUMtpp  (cytosol)

1192. transformed Gibbs energy of reaction for SUCFUMtpp
   ∆rG' for R_SUCFUMtpp + ∆rG' reverse coupling for R_SUCFUMtpp <-> ∆rG' forward coupling for R_SUCFUMtpp  (cytosol)

1193. forward use variable for SUCFUMtpp
   1000 flux forward coupling for R_SUCFUMtpp -> 1000 ∆rG' forward coupling for R_SUCFUMtpp + simultaneous use for R_SUCFUMtpp  (cytosol)

1194. reverse use variable for HSDy
   1000 flux reverse coupling for R_HSDy -> 1000 ∆rG' reverse coupling for R_HSDy + simultaneous use for R_HSDy  (cytosol)

1195. transformed Gibbs energy of reaction for HSDy
   ∆rG' for R_HSDy + ∆rG' reverse coupling for R_HSDy <-> ∆rG' forward coupling for R_HSDy  (cytosol)

1196. forward use variable for HSDy
   1000 flux forward coupling for R_HSDy -> 1000 ∆rG' forward coupling for R_HSDy + simultaneous use for R_HSDy  (cytosol)

1197. forward use variable for CYSTL
   1000 flux forward coupling for R_CYSTL -> 1000 ∆rG' forward coupling for R_CYSTL  (cytosol)

1198. transformed Gibbs energy of reaction for CYSTL
   ∆rG' for R_CYSTL <-> ∆rG' forward coupling for R_CYSTL  (cytosol)

1199. forward use variable for ACMAMUT
   1000 flux forward coupling for R_ACMAMUT -> 1000 ∆rG' forward coupling for R_ACMAMUT  (cytosol)

1200. transformed Gibbs energy of reaction for ACMAMUT
   ∆rG' for R_ACMAMUT <-> ∆rG' forward coupling for R_ACMAMUT  (cytosol)

1201. forward use variable for SHSL1
   1000 flux forward coupling for R_SHSL1 -> 1000 ∆rG' forward coupling for R_SHSL1  (cytosol)

1202. transformed Gibbs energy of reaction for SHSL1
   ∆rG' for R_SHSL1 <-> ∆rG' forward coupling for R_SHSL1  (cytosol)

1203. forward use variable for SSALy
   1000 flux forward coupling for R_SSALy -> 1000 ∆rG' forward coupling for R_SSALy  (cytosol)

1204. transformed Gibbs energy of reaction for SSALy
   ∆rG' for R_SSALy <-> ∆rG' forward coupling for R_SSALy  (cytosol)

1205. forward use variable for SUCptspp
   1000 flux forward coupling for R_SUCptspp -> 1000 ∆rG' forward coupling for R_SUCptspp  (cytosol)

1206. transformed Gibbs energy of reaction for SUCptspp
   ∆rG' for R_SUCptspp <-> ∆rG' forward coupling for R_SUCptspp  (cytosol)

1207. forward use variable for SULabcpp
   1000 flux forward coupling for R_SULabcpp -> 1000 ∆rG' forward coupling for R_SULabcpp  (cytosol)

1208. transformed Gibbs energy of reaction for SULabcpp
   ∆rG' for R_SULabcpp <-> ∆rG' forward coupling for R_SULabcpp  (cytosol)

1209. forward use variable for TSULabcpp
   1000 flux forward coupling for R_TSULabcpp -> 1000 ∆rG' forward coupling for R_TSULabcpp  (cytosol)

1210. transformed Gibbs energy of reaction for TSULabcpp
   ∆rG' for R_TSULabcpp <-> ∆rG' forward coupling for R_TSULabcpp  (cytosol)

1211. reverse use variable for TARTRt7pp
   1000 flux reverse coupling for R_TARTRt7pp -> 1000 ∆rG' reverse coupling for R_TARTRt7pp + simultaneous use for R_TARTRt7pp  (cytosol)

1212. transformed Gibbs energy of reaction for TARTRt7pp
   ∆rG' for R_TARTRt7pp + ∆rG' reverse coupling for R_TARTRt7pp <-> ∆rG' forward coupling for R_TARTRt7pp  (cytosol)

1213. forward use variable for TARTRt7pp
   1000 flux forward coupling for R_TARTRt7pp -> 1000 ∆rG' forward coupling for R_TARTRt7pp + simultaneous use for R_TARTRt7pp  (cytosol)

1214. forward use variable for DDGALK
   1000 flux forward coupling for R_DDGALK -> 1000 ∆rG' forward coupling for R_DDGALK  (cytosol)

1215. transformed Gibbs energy of reaction for DDGALK
   ∆rG' for R_DDGALK <-> ∆rG' forward coupling for R_DDGALK  (cytosol)

1216. forward use variable for AB6PGH
   1000 flux forward coupling for R_AB6PGH -> 1000 ∆rG' forward coupling for R_AB6PGH  (cytosol)

1217. transformed Gibbs energy of reaction for AB6PGH
   ∆rG' for R_AB6PGH <-> ∆rG' forward coupling for R_AB6PGH  (cytosol)

1218. forward use variable for AMALT1
   1000 flux forward coupling for R_AMALT1 -> 1000 ∆rG' forward coupling for R_AMALT1  (cytosol)

1219. transformed Gibbs energy of reaction for AMALT1
   ∆rG' for R_AMALT1 <-> ∆rG' forward coupling for R_AMALT1  (cytosol)

1220. reverse use variable for AHGDx
   1000 flux reverse coupling for R_AHGDx -> 1000 ∆rG' reverse coupling for R_AHGDx + simultaneous use for R_AHGDx  (cytosol)

1221. transformed Gibbs energy of reaction for AHGDx
   ∆rG' for R_AHGDx + ∆rG' reverse coupling for R_AHGDx <-> ∆rG' forward coupling for R_AHGDx  (cytosol)

1222. forward use variable for AHGDx
   1000 flux forward coupling for R_AHGDx -> 1000 ∆rG' forward coupling for R_AHGDx + simultaneous use for R_AHGDx  (cytosol)

1223. reverse use variable for MLTP2
   1000 flux reverse coupling for R_MLTP2 -> 1000 ∆rG' reverse coupling for R_MLTP2 + simultaneous use for R_MLTP2  (cytosol)

1224. transformed Gibbs energy of reaction for MLTP2
   ∆rG' for R_MLTP2 + ∆rG' reverse coupling for R_MLTP2 <-> ∆rG' forward coupling for R_MLTP2  (cytosol)

1225. forward use variable for MLTP2
   1000 flux forward coupling for R_MLTP2 -> 1000 ∆rG' forward coupling for R_MLTP2 + simultaneous use for R_MLTP2  (cytosol)

1226. forward use variable for TAURabcpp
   1000 flux forward coupling for R_TAURabcpp -> 1000 ∆rG' forward coupling for R_TAURabcpp  (cytosol)

1227. transformed Gibbs energy of reaction for TAURabcpp
   ∆rG' for R_TAURabcpp <-> ∆rG' forward coupling for R_TAURabcpp  (cytosol)

1228. forward use variable for THMDt2pp_copy1
   1000 flux forward coupling for R_THMDt2pp_copy1 -> 1000 ∆rG' forward coupling for R_THMDt2pp_copy1  (cytosol)

1229. transformed Gibbs energy of reaction for THMDt2pp_copy1
   ∆rG' for R_THMDt2pp_copy1 <-> ∆rG' forward coupling for R_THMDt2pp_copy1  (cytosol)

1230. forward use variable for 3HCINNMH
   1000 flux forward coupling for R_3HCINNMH -> 1000 ∆rG' forward coupling for R_3HCINNMH  (cytosol)

1231. transformed Gibbs energy of reaction for 3HCINNMH
   ∆rG' for R_3HCINNMH <-> ∆rG' forward coupling for R_3HCINNMH  (cytosol)

1232. forward use variable for PACCOAL
   1000 flux forward coupling for R_PACCOAL -> 1000 ∆rG' forward coupling for R_PACCOAL  (cytosol)

1233. transformed Gibbs energy of reaction for PACCOAL
   ∆rG' for R_PACCOAL <-> ∆rG' forward coupling for R_PACCOAL  (cytosol)

1234. forward use variable for NMNt7pp
   1000 flux forward coupling for R_NMNt7pp -> 1000 ∆rG' forward coupling for R_NMNt7pp  (cytosol)

1235. transformed Gibbs energy of reaction for NMNt7pp
   ∆rG' for R_NMNt7pp <-> ∆rG' forward coupling for R_NMNt7pp  (cytosol)

1236. reverse use variable for GLUtex
   1000 flux reverse coupling for R_GLUtex -> 1000 ∆rG' reverse coupling for R_GLUtex + simultaneous use for R_GLUtex  (cytosol)

1237. transformed Gibbs energy of reaction for GLUtex
   ∆rG' for R_GLUtex + ∆rG' reverse coupling for R_GLUtex <-> ∆rG' forward coupling for R_GLUtex  (cytosol)

1238. forward use variable for GLUtex
   1000 flux forward coupling for R_GLUtex -> 1000 ∆rG' forward coupling for R_GLUtex + simultaneous use for R_GLUtex  (cytosol)

1239. reverse use variable for GLYtex
   1000 flux reverse coupling for R_GLYtex -> 1000 ∆rG' reverse coupling for R_GLYtex + simultaneous use for R_GLYtex  (cytosol)

1240. transformed Gibbs energy of reaction for GLYtex
   ∆rG' for R_GLYtex + ∆rG' reverse coupling for R_GLYtex <-> ∆rG' forward coupling for R_GLYtex  (cytosol)

1241. forward use variable for GLYtex
   1000 flux forward coupling for R_GLYtex -> 1000 ∆rG' forward coupling for R_GLYtex + simultaneous use for R_GLYtex  (cytosol)

1242. forward use variable for GP4GH
   1000 flux forward coupling for R_GP4GH -> 1000 ∆rG' forward coupling for R_GP4GH  (cytosol)

1243. reverse use variable for GLYALDtex
   1000 flux reverse coupling for R_GLYALDtex -> 1000 ∆rG' reverse coupling for R_GLYALDtex + simultaneous use for R_GLYALDtex  (cytosol)

1244. transformed Gibbs energy of reaction for GLYALDtex
   ∆rG' for R_GLYALDtex + ∆rG' reverse coupling for R_GLYALDtex <-> ∆rG' forward coupling for R_GLYALDtex  (cytosol)

1245. forward use variable for GLYALDtex
   1000 flux forward coupling for R_GLYALDtex -> 1000 ∆rG' forward coupling for R_GLYALDtex + simultaneous use for R_GLYALDtex  (cytosol)

1246. reverse use variable for AKGt2rpp
   1000 flux reverse coupling for R_AKGt2rpp -> 1000 ∆rG' reverse coupling for R_AKGt2rpp + simultaneous use for R_AKGt2rpp  (cytosol)

1247. transformed Gibbs energy of reaction for AKGt2rpp
   ∆rG' for R_AKGt2rpp + ∆rG' reverse coupling for R_AKGt2rpp <-> ∆rG' forward coupling for R_AKGt2rpp  (cytosol)

1248. forward use variable for AKGt2rpp
   1000 flux forward coupling for R_AKGt2rpp -> 1000 ∆rG' forward coupling for R_AKGt2rpp + simultaneous use for R_AKGt2rpp  (cytosol)

1249. forward use variable for ACGAMT
   1000 flux forward coupling for R_ACGAMT -> 1000 ∆rG' forward coupling for R_ACGAMT  (cytosol)

1250. transformed Gibbs energy of reaction for ACGAMT
   ∆rG' for R_ACGAMT <-> ∆rG' forward coupling for R_ACGAMT  (cytosol)

1251. forward use variable for XYLt2pp
   1000 flux forward coupling for R_XYLt2pp -> 1000 ∆rG' forward coupling for R_XYLt2pp  (cytosol)

1252. transformed Gibbs energy of reaction for XYLt2pp
   ∆rG' for R_XYLt2pp <-> ∆rG' forward coupling for R_XYLt2pp  (cytosol)

1253. reverse use variable for GLYBtex
   1000 flux reverse coupling for R_GLYBtex -> 1000 ∆rG' reverse coupling for R_GLYBtex + simultaneous use for R_GLYBtex  (cytosol)

1254. transformed Gibbs energy of reaction for GLYBtex
   ∆rG' for R_GLYBtex + ∆rG' reverse coupling for R_GLYBtex <-> ∆rG' forward coupling for R_GLYBtex  (cytosol)